Penicillin and cephalosporin biosynthesis in Pseudoalteromonas haloplanktis (strain TAC 125)
Subsystem of Path2Models BMID000000141809, a genome-scale metabolic model of Pseudoalteromonas haloplanktis (strain TAC 125). It holds 4 reactions and 4 genes.
The model assigns no subsystems; reactions are grouped by the KEGG pathway of their KEGG reaction, so a group may be only a fragment of its pathway. Arrows are two-way because the pipeline did not curate directions.

1. Penicillin amidohydrolase (MNXR56509_i), EC 3.5.1.11
   H2O + penicillin ⇌ 6-aminopenicillanic acid zwitterion + fatty acid anion  (intracellular)
   Genes: PSHAa0079

2. Penicillin hydrolase (MNXR60099_i), EC 3.5.2.6
   H2O + penicillin ⇌ penicilloic acid  (intracellular)
   Genes: PSHAa0865

3. R04872 (MNXR5551_i), EC 1.21.3.1
   isopenicillin N(1-) + 2 H2O ⇌ N-[(5S)-5-ammonio-5-carboxylatopentanoyl]-L-cysteinyl-D-valinate + dioxygen  (intracellular)
   Genes: PSHAa1932 or MetaCyc_GJIU_1981_MONOMER

4. L-2-aminohexanedioate:L-cysteine:L-valine ligase (AMP-forming, valine-inverting) (MNXR7572_i), EC 6.3.2.26
   3 H(+) + 3 diphosphate(3-) + 3 AMP + N-[(5S)-5-ammonio-5-carboxylatopentanoyl]-L-cysteinyl-D-valinate ⇌ L-valine zwitterion + H2O + L-2-aminoadipate + 3 ATP + L-cysteine zwitterion  (intracellular)

Genes: PSHAa0079, PSHAa0865, PSHAa1932, MetaCyc_GJIU_1981_MONOMER